Lysine metabolism in Staphylococcus aureus subsp aureus RN4220
Subsystem of AGORA2 Staphylococcus aureus subsp aureus RN4220, a genome-scale metabolic model of Staphylococcus aureus subsp aureus RN4220, version 2.01. It holds 8 reactions and 9 genes.

1. 4-hydroxy-tetrahydrodipicolinate synthase (4HTHDS)
   L-Aspartate 4-semialdehyde + Pyruvate ⇌ 4-hydroxy-tetrahydrodipicolinate + H2O + H+  (cytosol)
   Genes: 561307.5.1011.peg

2. 4-hydroxy-tetrahydrodipicolinate reductase (4HTHDR)
   4-hydroxy-tetrahydrodipicolinate + H+ + NADH ⇌ H2O + NAD+ + 2,3,4,5-Tetrahydrodipicolinate  (cytosol)
   Genes: 561307.5.1010.peg

3. L,L-diaminopimelate aminotransferase (irreversible) (26DAPLLATi)
   L-glutamate + H2O + H+ + 2,3,4,5-Tetrahydrodipicolinate → LL-2,6-Diaminoheptanedioate + 2-Oxoglutarate  (cytosol)
   Genes: 561307.5.1009.peg

4. diaminopimelate epimerase (DAPE), EC 5.1.1.7
   LL-2,6-Diaminoheptanedioate ⇌ meso-2,6-Diaminoheptanedioate  (cytosol)
   Genes: GG5_RS0105560
   MetaNetX MNXR1432

5. diaminopimelate decarboxylase (DAPDC), EC 4.1.1.20
   meso-2,6-Diaminoheptanedioate + H+ → CO2 + L-lysine  (cytosol)
   Genes: 561307.5.2338_21.peg
   MetaNetX MNXR1430

6. lysine decarboxylase (LYSDC), EC 4.1.1.18
   H+ + L-lysine → 1,5-Diaminopentane + CO2  (cytosol)
   Genes: GG5_RS0111495
   MetaNetX MNXR3346

7. Acetyl-L,L-diaminopimelate aminotransferase (ACEDIPIT), EC 2.6.1.-
   2-Oxoglutarate + N6-Acetyl-LL-2,6-diaminoheptanedioate ⇌ N Acetyl L 2 amino 6 oxopimelate + L-glutamate  (cytosol)
   Genes: 561307.5.1008.peg or 561307.5.2171.peg
   MetaNetX MNXR36038

8. N-acetyl-L,L-diaminopimelate deacetylase irreversible (DAPDAi)
   H2O + N6-Acetyl-LL-2,6-diaminoheptanedioate → LL-2,6-Diaminoheptanedioate + Acetate  (cytosol)
   Genes: 561307.5.1007_18.peg

Genes: 561307.5.1009.peg, 561307.5.1010.peg, 561307.5.1011.peg, 561307.5.1008.peg, 561307.5.2171.peg, 561307.5.1007_18.peg, 561307.5.2338_21.peg, GG5_RS0105560, GG5_RS0111495